One subsystem of AGORA2 Klebsiella pneumoniae subsp pneumoniae KPNIH7, a genome-scale metabolic model of Klebsiella pneumoniae subsp pneumoniae KPNIH7, version 2.01: 4 reactions and 9 genes.
Reactions are grouped by the subsystem they have in other AGORA2 strains.

reaction | equation | compartment | EC | gene rule | PMID
Diphosphomevalonate Decarboxylase, Cytosol | (R)-5-Diphosphomevalonate + ATP => ADP + Carbon dioxide + Isopentenyl diphosphate + hydrogenphosphate | cytoplasm | - | WP_002884329.1 | -
Isopentenyl-Diphosphate D-Isomerase | Isopentenyl diphosphate <=> Dimethylallyl diphosphate | cytoplasm | 5.3.3.2 | WP_002916298.1 or KPNIH7_RS19000 | -
(2E,6E)-farnesyl-diphosphate diphosphate-lyase(alpha-farnesene-forming) | Farnesyl diphosphate <=> alpha-Farnesene + Diphosphate | cytoplasm | - | KPNIH7_RS22830 or WP_002913342.1 | -
Mevalonate Kinase (ATP) Cytosol | ATP + (R)-mevalonate => (R)-5-phosphonatomevalonate(3-) + ADP + proton | cytoplasm | - | WP_004151801.1 or WP_002890286.1 or WP_004151053.1 or KPNIH7_RS04725 | -

Subsystem: Squalene and cholesterol synthesis